# Biosynthesis of cofactors - Spirosoma montaniterrae
KEGG pathway smon01240
Organism: Spirosoma montaniterrae (Prokaryotes > Bacteria > Bacteroidota > Spirosoma)
Genes are placed on KEGG's reference pathway by orthology. The organism may not use every step.
Class: Pathway map

Heme biosynthesis, plants and bacteria, glutamate => heme (module M00121, complete in this genome):
Step 1: L-Glutamate => L-Glutamyl-tRNA(Glu). tRNA(Glu) + L-Glutamate + ATP <=> L-Glutamyl-tRNA(Glu) + Diphosphate + AMP (R05578, EC 6.1.1.17). Catalysed by glutamyl-tRNA synthetase: AWR27_22925.
Step 2: L-Glutamyl-tRNA(Glu) => (S)-4-Amino-5-oxopentanoate. L-Glutamyl-tRNA(Glu) + NADPH + H+ <=> (S)-4-Amino-5-oxopentanoate + tRNA(Glu) + NADP+ (R04109, EC 1.2.1.70). Catalysed by glutamyl-tRNA reductase: AWR27_01385.
Step 3: (S)-4-Amino-5-oxopentanoate => 5-Aminolevulinate. 5-Aminolevulinate <=> (S)-4-Amino-5-oxopentanoate (R02272, EC 5.4.3.8). Catalysed by glutamate-1-semialdehyde 2,1-aminomutase: AWR27_07450.
Step 4: 5-Aminolevulinate => Porphobilinogen. 2 5-Aminolevulinate <=> Porphobilinogen + 2 H2O (R00036, EC 4.2.1.24). Catalysed by porphobilinogen synthase: AWR27_21745.
Step 5: Porphobilinogen => Hydroxymethylbilane. 4 Porphobilinogen + H2O <=> Hydroxymethylbilane + 4 Ammonia (R00084, EC 2.5.1.61). Catalysed by hydroxymethylbilane synthase: AWR27_17180.
Step 6: Hydroxymethylbilane => Uroporphyrinogen III. Hydroxymethylbilane <=> Uroporphyrinogen III + H2O (R03165, EC 4.2.1.75). Catalysed by uroporphyrinogen-III synthase: AWR27_00460.
Step 7: Uroporphyrinogen III => Coproporphyrinogen III. Uroporphyrinogen III <=> Coproporphyrinogen III + 4 CO2 (R03197, EC 4.1.1.37). Catalysed by uroporphyrinogen decarboxylase: hemE (AWR27_15025).
Step 8: Coproporphyrinogen III => Protoporphyrinogen IX. Coproporphyrinogen III + Oxygen <=> Protoporphyrinogen IX + 2 CO2 + 2 H2O (R03220, EC 1.3.3.3). Catalysed by coproporphyrinogen III oxidase: AWR27_04115.
Step 9: Protoporphyrinogen IX => Protoporphyrin. Protoporphyrinogen IX + 3 Oxygen <=> Protoporphyrin + 3 Hydrogen peroxide (R03222, EC 1.3.3.4). Catalysed by protoporphyrinogen/coproporphyrinogen III oxidase: AWR27_18450.
Step 10: Protoporphyrin => Heme. Protoporphyrin + Fe2+ <=> Heme + 2 H+ (R00310, EC 4.98.1.1). Catalysed by protoporphyrin/coproporphyrin ferrochelatase: AWR27_13080.

Tetrahydrofolate biosynthesis, GTP => THF (module M00126, complete in this genome):
Step 1: GTP => Formamidopyrimidine nucleoside triphosphate. GTP + H2O <=> Formamidopyrimidine nucleoside triphosphate (R00428, EC 3.5.4.16). Catalysed by GTP cyclohydrolase IA: AWR27_12390.
Step 2: Formamidopyrimidine nucleoside triphosphate => 2,5-Diaminopyrimidine nucleoside triphosphate. Formamidopyrimidine nucleoside triphosphate + H2O <=> 2,5-Diaminopyrimidine nucleoside triphosphate + Formate (R05046, EC 3.5.4.16). Catalysed by GTP cyclohydrolase IA: AWR27_12390.
Step 3: 2,5-Diaminopyrimidine nucleoside triphosphate <=> 2,5-Diamino-6-(5'-triphosphoryl-3',4'-trihydroxy-2'-oxopentyl)-amino-4-oxopyrimidine (R05048, EC 3.5.4.16). Catalysed by GTP cyclohydrolase IA: AWR27_12390.
Step 4: 2,5-Diamino-6-(5'-triphosphoryl-3',4'-trihydroxy-2'-oxopentyl)-amino-4-oxopyrimidine => 7,8-Dihydroneopterin 3'-triphosphate. 7,8-Dihydroneopterin 3'-triphosphate + H2O <=> 2,5-Diamino-6-(5'-triphosphoryl-3',4'-trihydroxy-2'-oxopentyl)-amino-4-oxopyrimidine (R04639, EC 3.5.4.16). Catalysed by GTP cyclohydrolase IA: AWR27_12390.
Step 5: 7,8-Dihydroneopterin 3'-triphosphate => Dihydroneopterin phosphate. Reaction R04638. No gene is listed for this step.
Step 6: Dihydroneopterin phosphate => 7,8-Dihydroneopterin. Reaction R04621. No gene is listed for this step.
Alternative to steps 5-6: 7,8-Dihydroneopterin 3'-triphosphate => 7,8-Dihydroneopterin. 7,8-Dihydroneopterin 3'-triphosphate + 3 H2O <=> 7,8-Dihydroneopterin + 3 Orthophosphate (R04620, EC 3.1.3.1). Catalysed by alkaline phosphatase D: AWR27_09440, AWR27_12735.
Step 7: 7,8-Dihydroneopterin => 6-(Hydroxymethyl)-7,8-dihydropterin. 7,8-Dihydroneopterin <=> Glycolaldehyde + 6-(Hydroxymethyl)-7,8-dihydropterin (R03504, EC 4.1.2.25). Catalysed by 7,8-dihydroneopterin aldolase/epimerase/oxygenase: AWR27_22340.
Step 8: 6-(Hydroxymethyl)-7,8-dihydropterin => 6-Hydroxymethyl-7,8-dihydropterin diphosphate. ATP + 6-(Hydroxymethyl)-7,8-dihydropterin <=> AMP + 6-Hydroxymethyl-7,8-dihydropterin diphosphate (R03503, EC 2.7.6.3). Catalysed by 2-amino-4-hydroxy-6-hydroxymethyldihydropteridine diphosphokinase: AWR27_19330.
Step 9: From the product of step 7: 6-(Hydroxymethyl)-7,8-dihydropterin => Dihydropteroate. 6-(Hydroxymethyl)-7,8-dihydropterin + 4-Aminobenzoate <=> Dihydropteroate + H2O (R03066, EC 2.5.1.15). Catalysed by dihydropteroate synthase: AWR27_08415.
Step 10: From the product of step 8: 6-Hydroxymethyl-7,8-dihydropterin diphosphate => Dihydropteroate. 6-Hydroxymethyl-7,8-dihydropterin diphosphate + 4-Aminobenzoate <=> Diphosphate + Dihydropteroate (R03067, EC 2.5.1.15). Catalysed by dihydropteroate synthase: AWR27_08415.
Step 11: Dihydropteroate => Dihydrofolate. ATP + Dihydropteroate + L-Glutamate <=> ADP + Orthophosphate + Dihydrofolate (R02237, EC 6.3.2.12, 6.3.2.17). Catalysed by dihydrofolate synthase / folylpolyglutamate synthase: AWR27_07760.
Step 12: Dihydrofolate <=> Tetrahydrofolate. Tetrahydrofolate + NAD+ <=> Dihydrofolate + NADH + H+ (R00936, EC 1.5.1.3). Catalysed by dihydrofolate reductase: AWR27_13855. Alternatively: Tetrahydrofolate + NADP+ <=> Dihydrofolate + NADPH + H+ (R00939, EC 1.5.1.3). Catalysed by dihydrofolate reductase: AWR27_13855.

Pyrimidine ribonucleotide biosynthesis, UMP => UDP/UTP,CDP/CTP (module M00052, complete in this genome):
Step 1: UMP <=> UDP. ATP + UMP <=> ADP + UDP (R00158, EC 2.7.4.22). Catalysed by uridylate kinase: pyrH (AWR27_07315).
Step 2: UDP <=> UTP. ATP + UDP <=> ADP + UTP (R00156, EC 2.7.4.6). Catalysed by nucleoside-diphosphate kinase: AWR27_22730.
Step 3: UTP => CTP. ATP + UTP + Ammonia <=> ADP + Orthophosphate + CTP (R00571, EC 6.3.4.2). Catalysed by CTP synthase: AWR27_07435. Alternatively: ATP + UTP + L-Glutamine + H2O <=> ADP + Orthophosphate + CTP + L-Glutamate (R00573, EC 6.3.4.2). Catalysed by CTP synthase: AWR27_07435.
Step 4: CTP <=> CDP. ATP + CDP <=> ADP + CTP (R00570, EC 2.7.4.6). Catalysed by nucleoside-diphosphate kinase: AWR27_22730.

NAD biosynthesis, aspartate => quinolinate => NAD (module M00115, complete in this genome):
Step 1: L-Aspartate => Iminoaspartate. L-Aspartate + Oxygen <=> Iminoaspartate + Hydrogen peroxide (R00481, EC 1.4.3.16). Catalysed by L-aspartate oxidase: AWR27_19035.
Step 2: Iminoaspartate => Quinolinate. Quinolinate + 2 H2O + Orthophosphate <=> Iminoaspartate + Glycerone phosphate (R04292, EC 2.5.1.72). Catalysed by quinolinate synthase: AWR27_19015.
Step 3: Quinolinate => Nicotinate D-ribonucleotide. Nicotinate D-ribonucleotide + Diphosphate + CO2 <=> Quinolinate + 5-Phospho-alpha-D-ribose 1-diphosphate (R03348, EC 2.4.2.19). Catalysed by nicotinate-nucleotide pyrophosphorylase (carboxylating): AWR27_20095.
Step 4: Nicotinate D-ribonucleotide => Deamino-NAD+. ATP + Nicotinate D-ribonucleotide <=> Diphosphate + Deamino-NAD+ (R03005, EC 2.7.7.18). Catalysed by nicotinate-nucleotide adenylyltransferase: AWR27_20210.
Step 5: Deamino-NAD+ => NAD+. ATP + Deamino-NAD+ + L-Glutamine + H2O <=> AMP + Diphosphate + NAD+ + L-Glutamate (R00257, EC 6.3.5.1). Catalysed by NAD+ synthase (glutamine-hydrolysing): AWR27_13120.

Coenzyme A biosynthesis, pantothenate => CoA (module M00120, complete in this genome):
Step 1: Pantothenate => D-4'-Phosphopantothenate. ATP + Pantothenate <=> ADP + D-4'-Phosphopantothenate (R03018, EC 2.7.1.33). Catalysed by type III pantothenate kinase: AWR27_01010, AWR27_12090.
Step 2: D-4'-Phosphopantothenate => (R)-4'-Phosphopantothenoyl-L-cysteine. CTP + D-4'-Phosphopantothenate + L-Cysteine <=> CMP + Diphosphate + (R)-4'-Phosphopantothenoyl-L-cysteine (R04231, EC 6.3.2.5). Catalysed by phosphopantothenoylcysteine decarboxylase / phosphopantothenate---cysteine ligase: AWR27_12015.
Step 3: (R)-4'-Phosphopantothenoyl-L-cysteine => Pantetheine 4'-phosphate. (R)-4'-Phosphopantothenoyl-L-cysteine <=> Pantetheine 4'-phosphate + CO2 (R03269, EC 4.1.1.36). Catalysed by phosphopantothenoylcysteine decarboxylase / phosphopantothenate---cysteine ligase: AWR27_12015.
Step 4: Pantetheine 4'-phosphate => Dephospho-CoA. ATP + Pantetheine 4'-phosphate <=> Diphosphate + Dephospho-CoA (R03035, EC 2.7.7.3). Catalysed by pantetheine-phosphate adenylyltransferase: AWR27_10675.
Step 5: Dephospho-CoA => CoA. ATP + Dephospho-CoA <=> ADP + CoA (R00130, EC 2.7.1.24). Catalysed by dephospho-CoA kinase: AWR27_24500.

Biotin biosynthesis, pimeloyl-ACP/CoA => biotin (module M00123, complete in this genome):
Step 1: Pimeloyl-[acyl-carrier protein] => 8-Amino-7-oxononanoate. Pimeloyl-[acyl-carrier protein] + L-Alanine <=> 8-Amino-7-oxononanoate + Acyl-carrier protein + CO2 (R10124, EC 2.3.1.47). Catalysed by 8-amino-7-oxononanoate synthase: AWR27_15970, AWR27_19860.
Step 2: New starting compound: Pimeloyl-CoA => 8-Amino-7-oxononanoate. Pimeloyl-CoA + L-Alanine <=> 8-Amino-7-oxononanoate + CoA + CO2 (R03210, EC 2.3.1.47). Catalysed by 8-amino-7-oxononanoate synthase: AWR27_15970, AWR27_19860.
Step 3: 8-Amino-7-oxononanoate => 7,8-Diaminononanoate. S-Adenosyl-L-methionine + 8-Amino-7-oxononanoate <=> S-Adenosyl-4-methylthio-2-oxobutanoate + 7,8-Diaminononanoate (R03231, EC 2.6.1.62). Catalysed by adenosylmethionine---8-amino-7-oxononanoate aminotransferase: AWR27_22590.
Step 4: 7,8-Diaminononanoate => Dethiobiotin. ATP + 7,8-Diaminononanoate + CO2 <=> ADP + Orthophosphate + Dethiobiotin (R03182, EC 6.3.3.3). Catalysed by dethiobiotin synthetase: AWR27_19865.
Step 5: Dethiobiotin => Biotin. Dethiobiotin + Sulfur donor + 2 S-Adenosyl-L-methionine + 2 e- + 2 H+ <=> Biotin + 2 L-Methionine + 2 5'-Deoxyadenosine (R01078, EC 2.8.1.6). Catalysed by biotin synthase: AWR27_07235.

Molybdenum cofactor biosynthesis, GTP => molybdenum cofactor (module M00880, complete in this genome):
Step 1: GTP => (8S)-3',8-Cyclo-7,8-dihydroguanosine 5'-triphosphate. GTP + S-Adenosyl-L-methionine + Reduced acceptor <=> (8S)-3',8-Cyclo-7,8-dihydroguanosine 5'-triphosphate + 5'-Deoxyadenosine + L-Methionine + Acceptor (R09394, EC 4.1.99.22). Catalysed by GTP 3',8-cyclase: AWR27_14920.
Step 2: (8S)-3',8-Cyclo-7,8-dihydroguanosine 5'-triphosphate => Precursor Z. (8S)-3',8-Cyclo-7,8-dihydroguanosine 5'-triphosphate + H2O <=> Precursor Z + Diphosphate (R11372, EC 4.6.1.17). Catalysed by cyclic pyranopterin monophosphate synthase: AWR27_09090.
Step 3: Precursor Z => Molybdopterin. Precursor Z + 2 Thiocarboxy-[sulfur-carrier protein] <=> Molybdopterin + 2 Sulfur-carrier protein (R09395, EC 2.8.1.12). Catalysed by molybdopterin synthase catalytic subunit: AWR27_13900.
Step 4: Molybdopterin => Adenylated molybdopterin. ATP + Molybdopterin <=> Diphosphate + Adenylated molybdopterin (R09726, EC 2.7.7.75). Catalysed by molybdopterin adenylyltransferase: AWR27_24090.
Step 5: Adenylated molybdopterin => Molybdoenzyme molybdenum cofactor. Adenylated molybdopterin + Molybdate <=> Molybdoenzyme molybdenum cofactor + AMP + H2O (R09735, EC 2.10.1.1). Catalysed by molybdopterin molybdotransferase: AWR27_09095.

Adenine ribonucleotide biosynthesis, IMP => ADP,ATP (module M00049, complete in this genome):
Step 1: IMP => N6-(1,2-Dicarboxyethyl)-AMP. GTP + IMP + L-Aspartate <=> GDP + Orthophosphate + N6-(1,2-Dicarboxyethyl)-AMP (R01135, EC 6.3.4.4). Catalysed by adenylosuccinate synthase: AWR27_06110.
Step 2: N6-(1,2-Dicarboxyethyl)-AMP => AMP. N6-(1,2-Dicarboxyethyl)-AMP <=> Fumarate + AMP (R01083, EC 4.3.2.2). Catalysed by adenylosuccinate lyase: AWR27_19705.
Step 3: AMP => ADP. ATP + AMP <=> 2 ADP (R00127, EC 2.7.4.3). Catalysed by adenylate kinase: AWR27_18800.
Step 4: ADP => ATP. ATP + NDP <=> ADP + Nucleoside triphosphate (R00331, EC 2.7.4.6). Catalysed by nucleoside-diphosphate kinase: AWR27_22730.

Lipoic acid biosynthesis, plants and bacteria, octanoyl-ACP => dihydrolipoyl-E2/H (module M00881, complete in this genome):
Step 1: Octanoyl-[acp] => [Lipoyl-carrier protein E2]-N6-octanoyl-L-lysine. Octanoyl-[acp] + Lipoyl-carrier protein E2 <=> [Lipoyl-carrier protein E2]-N6-octanoyl-L-lysine + Acyl-carrier protein (R12427, EC 2.3.1.181). Catalysed by lipoyl(octanoyl) transferase: AWR27_17870.
Step 2: [Lipoyl-carrier protein E2]-N6-octanoyl-L-lysine => Enzyme N6-(dihydrolipoyl)lysine. [Lipoyl-carrier protein E2]-N6-octanoyl-L-lysine + [Fe-S] cluster scaffold protein carrying a [4Fe-4S]2+ cluster + 2 S-Adenosyl-L-methionine + 2 Reduced [2Fe-2S] ferredoxin + 8 H+ <=> Enzyme N6-(dihydrolipoyl)lysine + [Fe-S] cluster scaffold protein + 2 Hydrogen sulfide + 4 Fe2+ + 2 L-Methionine + 2 5'-Deoxyadenosine + 2 Oxidized [2Fe-2S] ferredoxin (R12423, EC 2.8.1.8). Catalysed by lipoyl synthase: AWR27_00370.
Step 3: From the substrate of step 1: Octanoyl-[acp] => [Glycine cleavage system H]-N6-octanoyl-L-lysine. Octanoyl-[acp] + Glycine cleavage system H <=> [Glycine cleavage system H]-N6-octanoyl-L-lysine + Acyl-carrier protein (R12428, EC 2.3.1.181). Catalysed by lipoyl(octanoyl) transferase: AWR27_17870.
Step 4: [Glycine cleavage system H]-N6-octanoyl-L-lysine => Dihydrolipoylprotein. [Glycine cleavage system H]-N6-octanoyl-L-lysine + [Fe-S] cluster scaffold protein carrying a [4Fe-4S]2+ cluster + 2 S-Adenosyl-L-methionine + 2 Reduced [2Fe-2S] ferredoxin + 8 H+ <=> Dihydrolipoylprotein + [Fe-S] cluster scaffold protein + 2 Hydrogen sulfide + 4 Fe2+ + 2 L-Methionine + 2 5'-Deoxyadenosine + 2 Oxidized [2Fe-2S] ferredoxin (R12424, EC 2.8.1.8). Catalysed by lipoyl synthase: AWR27_00370.

Riboflavin biosynthesis, plants and bacteria, GTP => riboflavin/FMN/FAD (module M00125, partly present):
Step 1: GTP => 2,5-Diamino-6-(5-phospho-D-ribosylamino)pyrimidin-4(3H)-one. GTP + 4 H2O <=> Formate + 2,5-Diamino-6-(5-phospho-D-ribosylamino)pyrimidin-4(3H)-one + 2 Orthophosphate (R00425, EC 3.5.4.25). Catalysed by 3,4-dihydroxy 2-butanone 4-phosphate synthase / GTP cyclohydrolase II: AWR27_00960.
Step 2: 2,5-Diamino-6-(5-phospho-D-ribosylamino)pyrimidin-4(3H)-one => 5-Amino-6-(5'-phosphoribosylamino)uracil. 2,5-Diamino-6-(5-phospho-D-ribosylamino)pyrimidin-4(3H)-one + H2O <=> 5-Amino-6-(5'-phosphoribosylamino)uracil + Ammonia (R03459, EC 3.5.4.26). Catalysed by diaminohydroxyphosphoribosylaminopyrimidine deaminase / 5-amino-6-(5-phosphoribosylamino)uracil reductase: AWR27_10500.
Step 3: 5-Amino-6-(5'-phosphoribosylamino)uracil => 5-Amino-6-(5'-phospho-D-ribitylamino)uracil. 5-Amino-6-(5'-phospho-D-ribitylamino)uracil + NADP+ <=> 5-Amino-6-(5'-phosphoribosylamino)uracil + NADPH + H+ (R03458, EC 1.1.1.193). Catalysed by diaminohydroxyphosphoribosylaminopyrimidine deaminase / 5-amino-6-(5-phosphoribosylamino)uracil reductase: AWR27_10500.
Step 4: 5-Amino-6-(5'-phospho-D-ribitylamino)uracil => 5-Amino-6-(1-D-ribitylamino)uracil. Reaction R07280. No gene is listed for this step.
Step 5: New starting compound: D-Ribulose 5-phosphate => L-3,4-Dihydroxybutan-2-one 4-phosphate. D-Ribulose 5-phosphate <=> L-3,4-Dihydroxybutan-2-one 4-phosphate + Formate (R07281, EC 4.1.99.12). Catalysed by 3,4-dihydroxy 2-butanone 4-phosphate synthase / GTP cyclohydrolase II: AWR27_00960.
Step 6: 5-Amino-6-(1-D-ribitylamino)uracil + L-3,4-Dihydroxybutan-2-one 4-phosphate => 6,7-Dimethyl-8-(D-ribityl)lumazine. 5-Amino-6-(1-D-ribitylamino)uracil + L-3,4-Dihydroxybutan-2-one 4-phosphate <=> 6,7-Dimethyl-8-(D-ribityl)lumazine + 2 H2O + Orthophosphate (R04457, EC 2.5.1.78). Catalysed by 6,7-dimethyl-8-ribityllumazine synthase: AWR27_21900.
Step 7: 6,7-Dimethyl-8-(D-ribityl)lumazine => Riboflavin. 2 6,7-Dimethyl-8-(D-ribityl)lumazine <=> Riboflavin + 5-Amino-6-(1-D-ribitylamino)uracil (R00066, EC 2.5.1.9). Catalysed by riboflavin synthase: AWR27_14045.
Step 8: Riboflavin => FMN. ATP + Riboflavin <=> ADP + FMN (R00549, EC 2.7.1.26). Catalysed by riboflavin kinase / FMN adenylyltransferase: AWR27_06535.
Step 9: FMN => FAD. ATP + FMN <=> Diphosphate + FAD (R00161, EC 2.7.7.2). Catalysed by riboflavin kinase / FMN adenylyltransferase: AWR27_06535.

Heme biosynthesis, bacteria, glutamyl-tRNA => coproporphyrin III => heme (module M00926, partly present):
Step 1: L-Glutamyl-tRNA(Glu) => (S)-4-Amino-5-oxopentanoate. Reaction R04109 (AWR27_01385), as in step 2 of module M00121.
Step 2: (S)-4-Amino-5-oxopentanoate => 5-Aminolevulinate. Reaction R02272 (AWR27_07450), as in step 3 of module M00121.
Step 3: 5-Aminolevulinate => Porphobilinogen. Reaction R00036 (AWR27_21745), as in step 4 of module M00121.
Step 4: Porphobilinogen => Hydroxymethylbilane. Reaction R00084 (AWR27_17180), as in step 5 of module M00121.
Step 5: Hydroxymethylbilane => Uroporphyrinogen III. Reaction R03165 (AWR27_00460), as in step 6 of module M00121.
Step 6: Uroporphyrinogen III => Coproporphyrinogen III. Reaction R03197 (hemE), as in step 7 of module M00121.
Step 7: Coproporphyrinogen III => Coproporphyrin III. Coproporphyrinogen III + 3 Oxygen <=> Coproporphyrin III + 3 Hydrogen peroxide (R04178, EC 1.3.3.15). Catalysed by protoporphyrinogen/coproporphyrinogen III oxidase: AWR27_18450.
Step 8: Coproporphyrin III => Fe-coproporphyrin III. Fe-coproporphyrin III + 2 H+ <=> Coproporphyrin III + Fe2+ (R11329, EC 4.99.1.9). Catalysed by protoporphyrin/coproporphyrin ferrochelatase: AWR27_13080.
Step 9: Fe-coproporphyrin III => Heme. Reaction R11522. No gene is listed for this step.

Menaquinone biosynthesis, chorismate (+ polyprenyl-PP) => menaquinol (module M00116, partly present):
Step 1: Chorismate <=> Isochorismate. Reaction R01717. No gene is listed for this step.
Step 2: Isochorismate => 2-Succinyl-5-enolpyruvyl-6-hydroxy-3-cyclohexene-1-carboxylate. Isochorismate + 2-Oxoglutarate <=> 2-Succinyl-5-enolpyruvyl-6-hydroxy-3-cyclohexene-1-carboxylate + CO2 (R08165, EC 2.2.1.9). Catalysed by 2-succinyl-5-enolpyruvyl-6-hydroxy-3-cyclohexene-1-carboxylate synthase: AWR27_07770.
Step 3: 2-Succinyl-5-enolpyruvyl-6-hydroxy-3-cyclohexene-1-carboxylate => (1R,6R)-6-Hydroxy-2-succinylcyclohexa-2,4-diene-1-carboxylate. Reaction R08166. No gene is listed for this step.
Step 4: (1R,6R)-6-Hydroxy-2-succinylcyclohexa-2,4-diene-1-carboxylate => 2-Succinylbenzoate. 2-Succinylbenzoate + H2O <=> (1R,6R)-6-Hydroxy-2-succinylcyclohexa-2,4-diene-1-carboxylate (R04031, EC 4.2.1.113). Catalysed by o-succinylbenzoate synthase: AWR27_04120.
Step 5: 2-Succinylbenzoate => 2-Succinylbenzoyl-CoA. ATP + 2-Succinylbenzoate + CoA <=> AMP + Diphosphate + 2-Succinylbenzoyl-CoA (R04030, EC 6.2.1.26). Catalysed by o-succinylbenzoate---CoA ligase: AWR27_07180.
Step 6: 2-Succinylbenzoyl-CoA => 1,4-Dihydroxy-2-naphthoyl-CoA. 2-Succinylbenzoyl-CoA <=> 1,4-Dihydroxy-2-naphthoyl-CoA + H2O (R07263, EC 4.1.3.36). Catalysed by naphthoate synthase: AWR27_07165.
Step 7: 1,4-Dihydroxy-2-naphthoyl-CoA => 1,4-Dihydroxy-2-naphthoate. 1,4-Dihydroxy-2-naphthoyl-CoA + H2O <=> 1,4-Dihydroxy-2-naphthoate + CoA (R07262, EC 3.1.2.28). Catalysed by 1,4-dihydroxy-2-naphthoyl-CoA hydrolase: AWR27_08245.
Step 8: 1,4-Dihydroxy-2-naphthoate + all-trans-Polyprenyl diphosphate => Demethylmenaquinol. all-trans-Polyprenyl diphosphate + 1,4-Dihydroxy-2-naphthoate <=> Demethylmenaquinol + Diphosphate + CO2 (R10757, EC 2.5.1.74). Catalysed by 1,4-dihydroxy-2-naphthoate polyprenyltransferase: AWR27_11650.
Step 9: Demethylmenaquinol => Menaquinol. Demethylmenaquinol + S-Adenosyl-L-methionine <=> Menaquinol + S-Adenosyl-L-homocysteine (R09736, EC 2.1.1.163). Catalysed by demethylmenaquinone methyltransferase / 2-methoxy-6-polyprenyl-1,4-benzoquinol methylase: AWR27_00815.

Siroheme biosynthesis, glutamyl-tRNA => siroheme (module M00846, partly present):
Step 1: L-Glutamyl-tRNA(Glu) => (S)-4-Amino-5-oxopentanoate. Reaction R04109 (AWR27_01385), as in step 2 of module M00121.
Step 2: (S)-4-Amino-5-oxopentanoate => 5-Aminolevulinate. Reaction R02272 (AWR27_07450), as in step 3 of module M00121.
Step 3: 5-Aminolevulinate => Porphobilinogen. Reaction R00036 (AWR27_21745), as in step 4 of module M00121.
Step 4: Porphobilinogen => Hydroxymethylbilane. Reaction R00084 (AWR27_17180), as in step 5 of module M00121.
Step 5: Hydroxymethylbilane => Uroporphyrinogen III. Reaction R03165 (AWR27_00460), as in step 6 of module M00121.
Step 6: Uroporphyrinogen III => Precorrin 2. 2 S-Adenosyl-L-methionine + Uroporphyrinogen III <=> 2 S-Adenosyl-L-homocysteine + Precorrin 2 (R03194, EC 2.1.1.107). Catalysed by uroporphyrin-III C-methyltransferase: AWR27_07710, AWR27_22135.
Step 7: Precorrin 2 => Sirohydrochlorin. Precorrin 2 + NAD+ <=> Sirohydrochlorin + NADH + H+ (R03947, EC 1.3.1.76). Catalysed by precorrin-2 dehydrogenase: AWR27_02360.
Step 8: Sirohydrochlorin => Siroheme. Reaction R02864. No gene is listed for this step.

De novo pyrimidine biosynthesis, glutamine (+ PRPP) => UMP (module M00051, partly present):
Step 1: L-Glutamine => Carbamoyl phosphate. 2 ATP + L-Glutamine + HCO3- + H2O <=> 2 ADP + Orthophosphate + L-Glutamate + Carbamoyl phosphate (R00575, EC 6.3.5.5). Catalysed by carbamoyl-phosphate synthase large subunit: AWR27_24430; carbamoyl-phosphate synthase small subunit: AWR27_23665.
Step 2: Carbamoyl phosphate => N-Carbamoyl-L-aspartate. Carbamoyl phosphate + L-Aspartate <=> Orthophosphate + N-Carbamoyl-L-aspartate (R01397, EC 2.1.3.2). Catalysed by aspartate carbamoyltransferase catalytic subunit: AWR27_11370.
Step 3: N-Carbamoyl-L-aspartate => (S)-Dihydroorotate. (S)-Dihydroorotate + H2O <=> N-Carbamoyl-L-aspartate (R01993, EC 3.5.2.3). Catalysed by dihydroorotase: AWR27_11180, AWR27_21760, AWR27_24700.
Step 4: (S)-Dihydroorotate => Orotate. (S)-Dihydroorotate + Quinone <=> Orotate + Hydroquinone (R01868, EC 1.3.5.2). Catalysed by dihydroorotate dehydrogenase: AWR27_22450.
Step 5: Orotate + 5-Phospho-alpha-D-ribose 1-diphosphate => Orotidine 5'-phosphate. Orotidine 5'-phosphate + Diphosphate <=> Orotate + 5-Phospho-alpha-D-ribose 1-diphosphate (R01870, EC 2.4.2.10). Catalysed by orotate phosphoribosyltransferase: AWR27_02660.
Step 6: Orotidine 5'-phosphate => UMP. Orotidine 5'-phosphate <=> UMP + CO2 (R00965, EC 4.1.1.23). Catalysed by orotidine-5'-phosphate decarboxylase: AWR27_10410.

Pimeloyl-ACP biosynthesis, BioC-BioH pathway, malonyl-ACP => pimeloyl-ACP (module M00572, partly present):
Step 1: Malonyl-[acyl-carrier protein] => Malonyl-[acp] methyl ester. Reaction R09543. No gene is listed for this step.
Step 2: Malonyl-[acp] methyl ester => 3-Ketoglutaryl-[acp] methyl ester. Malonyl-[acp] methyl ester + Malonyl-[acyl-carrier protein] <=> 3-Ketoglutaryl-[acp] methyl ester + CO2 + Acyl-carrier protein (R10115, EC 2.3.1.179). Catalysed by 3-oxoacyl-[acyl-carrier-protein] synthase II: AWR27_19075.
Step 3: 3-Ketoglutaryl-[acp] methyl ester => 3-Hydroxyglutaryl-[acp] methyl ester. 3-Ketoglutaryl-[acp] methyl ester + NADPH + H+ <=> 3-Hydroxyglutaryl-[acp] methyl ester + NADP+ (R10116, EC 1.1.1.100). Catalysed by 3-oxoacyl-[acyl-carrier protein] reductase: AWR27_09765, AWR27_10740, AWR27_11130, AWR27_14385.
Step 4: 3-Hydroxyglutaryl-[acp] methyl ester => Enoylglutaryl-[acp] methyl ester. Reaction R10117. No gene is listed for this step.
Step 5: Enoylglutaryl-[acp] methyl ester => Glutaryl-[acp] methyl ester. Enoylglutaryl-[acp] methyl ester + NADPH + H+ <=> Glutaryl-[acp] methyl ester + NADP+ (R10118, EC 1.3.1.10). Catalysed by enoyl-[acyl-carrier protein] reductase I: AWR27_22615.
Step 6: Glutaryl-[acp] methyl ester => 3-Ketopimeloyl-[acp] methyl ester. Glutaryl-[acp] methyl ester + Malonyl-[acyl-carrier protein] <=> 3-Ketopimeloyl-[acp] methyl ester + CO2 + Acyl-carrier protein (R10119, EC 2.3.1.179). Catalysed by 3-oxoacyl-[acyl-carrier-protein] synthase II: AWR27_19075.
Step 7: 3-Ketopimeloyl-[acp] methyl ester => 3-Hydroxypimeloyl-[acp] methyl ester. 3-Ketopimeloyl-[acp] methyl ester + NADPH + H+ <=> 3-Hydroxypimeloyl-[acp] methyl ester + NADP+ (R10120, EC 1.1.1.100). Catalysed by 3-oxoacyl-[acyl-carrier protein] reductase: AWR27_09765, AWR27_10740, AWR27_11130, AWR27_14385.
Step 8: 3-Hydroxypimeloyl-[acp] methyl ester => Enoylpimeloyl-[acp] methyl ester. Reaction R10121. No gene is listed for this step.
Step 9: Enoylpimeloyl-[acp] methyl ester => Pimeloyl-[acyl-carrier protein] methyl ester. Enoylpimeloyl-[acp] methyl ester + NADPH + H+ <=> Pimeloyl-[acyl-carrier protein] methyl ester + NADP+ (R10122, EC 1.3.1.10). Catalysed by enoyl-[acyl-carrier protein] reductase I: AWR27_22615.
Step 10: Pimeloyl-[acyl-carrier protein] methyl ester => Pimeloyl-[acyl-carrier protein]. Reaction R09725. No gene is listed for this step.

NAD biosynthesis, tryptophan => quinolinate => NAD (module M00912, partly present):
Step 1: L-Tryptophan => L-Formylkynurenine. L-Tryptophan + Oxygen <=> L-Formylkynurenine (R00678, EC 1.13.11.11). Catalysed by tryptophan 2,3-dioxygenase: AWR27_01675.
Step 2: L-Formylkynurenine => L-Kynurenine. Reaction R01959. No gene is listed for this step.
Step 3: L-Kynurenine => 3-Hydroxy-L-kynurenine. Reaction R01960. No gene is listed for this step.
Step 4: 3-Hydroxy-L-kynurenine => 3-Hydroxyanthranilate. 3-Hydroxy-L-kynurenine + H2O <=> 3-Hydroxyanthranilate + L-Alanine (R02668, EC 3.7.1.3). Catalysed by kynureninase: AWR27_04975.
Step 5: 3-Hydroxyanthranilate => 2-Amino-3-carboxymuconate semialdehyde. Reaction R02665. No gene is listed for this step.
Step 6: 2-Amino-3-carboxymuconate semialdehyde => Quinolinate. Quinolinate + H2O <=> 2-Amino-3-carboxymuconate semialdehyde (R04293). Non-enzymatic.
Step 7: Quinolinate => Nicotinate D-ribonucleotide. Reaction R03348 (AWR27_20095), as in step 3 of module M00115.
Step 8: Nicotinate D-ribonucleotide => Deamino-NAD+. Reaction R03005 (AWR27_20210), as in step 4 of module M00115.
Step 9: Deamino-NAD+ => NAD+. Reaction R00257 (AWR27_13120), as in step 5 of module M00115.

Pantothenate biosynthesis, valine/L-aspartate => pantothenate (module M00119, partly present):
Step 1: L-Valine <=> 3-Methyl-2-oxobutanoic acid. Reaction R01214. No gene is listed for this step.
Step 2: 3-Methyl-2-oxobutanoic acid => 2-Dehydropantoate. 5,10-Methylenetetrahydrofolate + 3-Methyl-2-oxobutanoic acid + H2O <=> Tetrahydrofolate + 2-Dehydropantoate (R01226, EC 2.1.2.11). Catalysed by 3-methyl-2-oxobutanoate hydroxymethyltransferase: AWR27_19365.
Step 3: 2-Dehydropantoate => (R)-Pantoate. (R)-Pantoate + NADP+ <=> 2-Dehydropantoate + NADPH + H+ (R02472, EC 1.1.1.169). Catalysed by 2-dehydropantoate 2-reductase: AWR27_07875.
Step 4: New starting compound: L-Aspartate => beta-Alanine. L-Aspartate <=> beta-Alanine + CO2 (R00489, EC 4.1.1.11). Catalysed by aspartate 1-decarboxylase: AWR27_16670.
Step 5: (R)-Pantoate + beta-Alanine => Pantothenate. ATP + (R)-Pantoate + beta-Alanine <=> AMP + Diphosphate + Pantothenate (R02473, EC 6.3.2.1). Catalysed by pantoate--beta-alanine ligase: AWR27_15755.

C1-unit interconversion, prokaryotes (module M00140, partly present):
Step 1: Tetrahydrofolate => 5,10-Methylenetetrahydrofolate. 5,10-Methylenetetrahydrofolate + Glycine + H2O <=> Tetrahydrofolate + L-Serine (R00945, EC 2.1.2.1). Catalysed by glycine hydroxymethyltransferase: glyA (AWR27_18595).
Step 2: 5,10-Methylenetetrahydrofolate <=> 5,10-Methenyltetrahydrofolate. 5,10-Methylenetetrahydrofolate + NADP+ <=> 5,10-Methenyltetrahydrofolate + NADPH (R01220, EC 1.5.1.5). Catalysed by methylenetetrahydrofolate dehydrogenase (NADP+) / methenyltetrahydrofolate cyclohydrolase: AWR27_06475.
Step 3: 5,10-Methenyltetrahydrofolate <=> 10-Formyltetrahydrofolate. 5,10-Methenyltetrahydrofolate + H2O <=> 10-Formyltetrahydrofolate + H+ (R01655, EC 3.5.4.9). Catalysed by methylenetetrahydrofolate dehydrogenase (NADP+) / methenyltetrahydrofolate cyclohydrolase: AWR27_06475.
Step 4: 10-Formyltetrahydrofolate => Tetrahydrofolate. Reaction R00943. No gene is listed for this step.

Further reactions:
Thiamin monophosphate => Thiamin diphosphate. ATP + Thiamin monophosphate <=> ADP + Thiamin diphosphate (R00617, EC 2.7.4.16). Catalysed by thiamine-monophosphate kinase: AWR27_19640.
2-Methoxy-6-all-trans-polyprenyl-1,4-benzoquinol => 5-Methoxy-2-methyl-3-(all-trans-polyprenyl)benzene-1,4-diol. S-Adenosyl-L-methionine + 2-Methoxy-6-all-trans-polyprenyl-1,4-benzoquinol <=> S-Adenosyl-L-homocysteine + 5-Methoxy-2-methyl-3-(all-trans-polyprenyl)benzene-1,4-diol (R09737, EC 2.1.1.201). Catalysed by demethylmenaquinone methyltransferase / 2-methoxy-6-polyprenyl-1,4-benzoquinol methylase: AWR27_00815.
Cob(II)yrinate a,c diamide => Adenosyl cobyrinate a,c diamide. 2 ATP + 2 Cob(II)yrinate a,c diamide + [Reduced NADPH---hemoprotein reductase] <=> 2 Triphosphate + 2 Adenosyl cobyrinate a,c diamide + [Oxidized NADPH---hemoprotein reductase] (R12184, EC 2.5.1.17). Catalysed by cob(I)alamin adenosyltransferase: AWR27_13180.
Dimethylbenzimidazole => N1-(5-Phospho-alpha-D-ribosyl)-5,6-dimethylbenzimidazole. Nicotinate D-ribonucleotide + Dimethylbenzimidazole <=> Nicotinate + N1-(5-Phospho-alpha-D-ribosyl)-5,6-dimethylbenzimidazole + H+ (R04148, EC 2.4.2.21). Catalysed by nicotinate-nucleotide--dimethylbenzimidazole phosphoribosyltransferase: AWR27_08360.
N1-(5-Phospho-alpha-D-ribosyl)-5,6-dimethylbenzimidazole => alpha-Ribazole. N1-(5-Phospho-alpha-D-ribosyl)-5,6-dimethylbenzimidazole + H2O <=> alpha-Ribazole + Orthophosphate (R04594, EC 3.1.3.73). Catalysed by alpha-ribazole phosphatase: AWR27_04050.
Adenosine-GDP-cobinamide + alpha-Ribazole => Cobamide coenzyme. Cobamide coenzyme + GMP <=> Adenosine-GDP-cobinamide + alpha-Ribazole (R05223, EC 2.7.8.26). Catalysed by adenosylcobinamide-GDP ribazoletransferase: AWR27_08355.
Glycine => Iminoglycine. Glycine + Oxygen <=> Iminoglycine + Hydrogen peroxide (R07463, EC 1.4.3.19). Catalysed by glycine oxidase: AWR27_01590.
D-Fructose 6-phosphate => D-Mannose 6-phosphate. D-Mannose 6-phosphate <=> D-Fructose 6-phosphate (R00772, EC 5.3.1.8). Catalysed by mannose-6-phosphate isomerase: AWR27_03185.
D-Glucose 1-phosphate => UDP-glucose. UTP + D-Glucose 1-phosphate <=> Diphosphate + UDP-glucose (R00289, EC 2.7.7.9). Catalysed by UTP--glucose-1-phosphate uridylyltransferase: AWR27_11755.
UDP-glucose => UDP-glucuronate. UDP-glucose + H2O + 2 NAD+ <=> UDP-glucuronate + 2 NADH + 2 H+ (R00286, EC 1.1.1.22). Catalysed by UDPglucose 6-dehydrogenase: AWR27_03505.
L-Gulonate => L-Gulono-1,4-lactone. L-Gulono-1,4-lactone + H2O <=> L-Gulonate (R02933, EC 3.1.1.17). Catalysed by gluconolactonase: AWR27_00570, AWR27_21810.
2-Oxo-3-hydroxy-4-phosphobutanoate <=> O-Phospho-4-hydroxy-L-threonine. O-Phospho-4-hydroxy-L-threonine + 2-Oxoglutarate <=> 2-Oxo-3-hydroxy-4-phosphobutanoate + L-Glutamate (R05085, EC 2.6.1.52). Catalysed by phosphoserine aminotransferase: AWR27_05025, AWR27_14575.
3-Amino-2-oxopropyl phosphate => Pyridoxine phosphate. 3-Amino-2-oxopropyl phosphate + 1-Deoxy-D-xylulose 5-phosphate <=> Pyridoxine phosphate + Orthophosphate + 2 H2O (R05838, EC 2.6.99.2). Catalysed by pyridoxine 5-phosphate synthase: AWR27_18650.
Pyridoxine phosphate => Pyridoxal phosphate. Pyridoxine phosphate + Oxygen <=> Hydrogen peroxide + Pyridoxal phosphate (R00278, EC 1.4.3.5). Catalysed by pyridoxamine 5'-phosphate oxidase: AWR27_06470, AWR27_09345.
Thiamine => Thiamin diphosphate. ATP + Thiamine <=> AMP + Thiamin diphosphate (R00619, EC 2.7.6.2). Catalysed by thiamine pyrophosphokinase: AWR27_09070.
Phosphoenolpyruvate => (2R)-O-Phospho-3-sulfolactate. (2R)-O-Phospho-3-sulfolactate <=> Sulfite + Phosphoenolpyruvate (R07476, EC 4.4.1.19). Catalysed by phosphosulfolactate synthase: AWR27_12200.
(2R)-O-Phospho-3-sulfolactate => (2R)-3-Sulfolactate. (2R)-O-Phospho-3-sulfolactate + H2O <=> (2R)-3-Sulfolactate + Orthophosphate (R05789, EC 3.1.3.71). Catalysed by 2-phosphosulfolactate phosphatase: AWR27_23490.
3-Aminopropanal => beta-Alanine. 3-Aminopropanal + NAD+ + H2O <=> beta-Alanine + NADH + H+ (R00904, EC 1.2.1.3). Catalysed by aldehyde dehydrogenase (NAD+): AWR27_02860.
8-Amino-7-(carboxyamino)nonanoate => Dethiobiotin. 8-Amino-7-(carboxyamino)nonanoate + ATP <=> Dethiobiotin + ADP + Orthophosphate (R12934, EC 6.3.3.3). Catalysed by dethiobiotin synthetase: AWR27_19865.
Chorismate => 4-Amino-4-deoxychorismate. Chorismate + L-Glutamine <=> 4-Amino-4-deoxychorismate + L-Glutamate (R01716, EC 2.6.1.85). Catalysed by para-aminobenzoate synthetase component II: AWR27_13045; para-aminobenzoate synthetase component I: AWR27_13715.
4-Amino-4-deoxychorismate => 4-Aminobenzoate. 4-Amino-4-deoxychorismate <=> 4-Aminobenzoate + Pyruvate (R05553, EC 4.1.3.38). Catalysed by 4-amino-4-deoxychorismate lyase: AWR27_13945.
Heme => Heme O. Heme + H2O + trans,trans-Farnesyl diphosphate <=> Heme O + Diphosphate (R07411, EC 2.5.1.141). Catalysed by heme o synthase: AWR27_23975.
Heme O => Heme A. Heme O + H2O + 2 Acceptor <=> Heme A + 2 Reduced acceptor (R07412, EC 1.17.99.9). Catalysed by heme a synthase: AWR27_23970.
GTP => 7,8-Dihydroneopterin 3'-triphosphate. GTP + H2O <=> 7,8-Dihydroneopterin 3'-triphosphate + Formate (R00424, EC 3.5.4.16). Catalysed by GTP cyclohydrolase IA: AWR27_12390.
7,8-Dihydroneopterin 3'-triphosphate => 6-Pyruvoyltetrahydropterin. 7,8-Dihydroneopterin 3'-triphosphate <=> 6-Pyruvoyltetrahydropterin + Triphosphate (R04286, EC 4.2.3.12). Catalysed by 6-pyruvoyltetrahydropterin/6-carboxytetrahydropterin synthase: AWR27_03590, AWR27_12395.
NAD+ => NADP+. ATP + NAD+ <=> ADP + NADP+ (R00104, EC 2.7.1.23). Catalysed by NAD+ kinase: ppnK (AWR27_13030).
Dihydrofolate <=> Folate. Dihydrofolate + NAD+ <=> Folate + NADH + H+ (R02235, EC 1.5.1.3). Catalysed by dihydrofolate reductase: AWR27_13855.
Folate => Tetrahydrofolate. Tetrahydrofolate + 2 NAD+ <=> Folate + 2 NADH + 2 H+ (R00937, EC 1.5.1.3). Catalysed by dihydrofolate reductase: AWR27_13855.
Tetrahydrofolate <=> THF-L-glutamate. ATP + Tetrahydrofolate + L-Glutamate <=> ADP + Orthophosphate + THF-L-glutamate (R00942, EC 6.3.2.17). Catalysed by dihydrofolate synthase / folylpolyglutamate synthase: AWR27_07760.
Folate => Tetrahydrofolate. Tetrahydrofolate + 2 NADP+ <=> Folate + 2 NADPH + 2 H+ (R00940, EC 1.5.1.3). Catalysed by dihydrofolate reductase: AWR27_13855.
Dihydrofolate <=> Folate. Dihydrofolate + NADP+ <=> Folate + NADPH + H+ (R02236, EC 1.5.1.3). Catalysed by dihydrofolate reductase: AWR27_13855.
UDP-glucuronate <=> UDP-D-galacturonate (R01385, EC 5.1.3.6). Catalysed by UDP-glucuronate 4-epimerase: AWR27_19930.
Enzyme N6-(dihydrolipoyl)lysine <=> Enzyme N6-(lipoyl)lysine. Enzyme N6-(dihydrolipoyl)lysine + NAD+ <=> Enzyme N6-(lipoyl)lysine + NADH + H+ (R07618, EC 1.8.1.4). Catalysed by dihydrolipoyl dehydrogenase: AWR27_23475, AWR27_24485.
L-Methionine => S-Adenosyl-L-methionine. Orthophosphate + Diphosphate + S-Adenosyl-L-methionine <=> ATP + L-Methionine + H2O (R00177, EC 2.5.1.6). Catalysed by S-adenosylmethionine synthetase: AWR27_00380.
Nicotinamide => Nicotinate. Nicotinamide + H2O <=> Nicotinate + Ammonia (R01268, EC 3.5.1.19). Catalysed by nicotinamidase/pyrazinamidase: AWR27_20845.
Nicotinate => Nicotinate D-ribonucleotide. Nicotinate D-ribonucleotide + Diphosphate + ADP + Orthophosphate <=> Nicotinate + 5-Phospho-alpha-D-ribose 1-diphosphate + ATP + H2O + H+ (R01724, EC 6.3.4.21). Catalysed by nicotinate phosphoribosyltransferase: AWR27_04740.
Cob(I)alamin => Cobamide coenzyme. ATP + Cob(I)alamin <=> Triphosphate + Cobamide coenzyme (R01492, EC 2.5.1.17). Catalysed by cob(I)alamin adenosyltransferase: AWR27_13180.
3-(4-Hydroxyphenyl)pyruvate => Homogentisate. 3-(4-Hydroxyphenyl)pyruvate + Oxygen <=> Homogentisate + CO2 (R02521, EC 1.13.11.27). Catalysed by 4-hydroxyphenylpyruvate dioxygenase: AWR27_00915.
L-Cysteine => [Enzyme]-S-sulfanylcysteine. [Enzyme]-cysteine + L-Cysteine <=> [Enzyme]-S-sulfanylcysteine + L-Alanine (R07460, EC 2.8.1.7). Catalysed by cysteine desulfurase: AWR27_05455, AWR27_10585, AWR27_14940.
7,8-Dihydrobiopterin => Tetrahydrobiopterin. Tetrahydrobiopterin + NADP+ <=> 7,8-Dihydrobiopterin + NADPH + H+ (R11765, EC 1.5.1.3). Catalysed by dihydrofolate reductase: AWR27_13855.
THF-polyglutamate <=> THF-polyglutamate. ATP + THF-polyglutamate(n) + L-Glutamate <=> ADP + Orthophosphate + THF-polyglutamate(n+1) (R04241, EC 6.3.2.17). Catalysed by dihydrofolate synthase / folylpolyglutamate synthase: AWR27_07760.

Modules complete in this genome:
Tetrahydrofolate biosynthesis, GTP => THF (M00126)
Adenine ribonucleotide biosynthesis, IMP => ADP,ATP (M00049)
Pyrimidine ribonucleotide biosynthesis, UMP => UDP/UTP,CDP/CTP (M00052)
NAD biosynthesis, aspartate => quinolinate => NAD (M00115)
Coenzyme A biosynthesis, pantothenate => CoA (M00120)
Heme biosynthesis, plants and bacteria, glutamate => heme (M00121)
Biotin biosynthesis, pimeloyl-ACP/CoA => biotin (M00123)
Lipoic acid biosynthesis, plants and bacteria, octanoyl-ACP => dihydrolipoyl-E2/H (M00881)
Molybdenum cofactor biosynthesis, GTP => molybdenum cofactor (M00880)
